Pathway: Folate biosynthesis - Synechocystis sp. PCC 6803 PCC-P
KEGG pathway syq00790
Organism: Synechocystis sp. PCC 6803 PCC-P (Prokaryotes > Bacteria > Cyanobacteriota > Synechocystis)
Genes are placed on KEGG's reference pathway by orthology. The organism may not use every step.
Class: Metabolism > Metabolism of cofactors and vitamins

## PreQ1 biosynthesis, GTP => 7-Aminomethyl-7-deazaguanine (module M00988, complete in this genome)
Step 1: GTP => Formamidopyrimidine nucleoside triphosphate. GTP + H2O <=> Formamidopyrimidine nucleoside triphosphate (R00428, EC 3.5.4.16). Catalysed by GTP cyclohydrolase IA: folE (SYNPCCP_2441).
Step 2: Formamidopyrimidine nucleoside triphosphate => 2,5-Diaminopyrimidine nucleoside triphosphate. Formamidopyrimidine nucleoside triphosphate + H2O <=> 2,5-Diaminopyrimidine nucleoside triphosphate + Formate (R05046, EC 3.5.4.16). Catalysed by GTP cyclohydrolase IA: folE.
Step 3: 2,5-Diaminopyrimidine nucleoside triphosphate <=> 2,5-Diamino-6-(5'-triphosphoryl-3',4'-trihydroxy-2'-oxopentyl)-amino-4-oxopyrimidine (R05048, EC 3.5.4.16). Catalysed by GTP cyclohydrolase IA: folE.
Step 4: 2,5-Diamino-6-(5'-triphosphoryl-3',4'-trihydroxy-2'-oxopentyl)-amino-4-oxopyrimidine => 7,8-Dihydroneopterin 3'-triphosphate. 7,8-Dihydroneopterin 3'-triphosphate + H2O <=> 2,5-Diamino-6-(5'-triphosphoryl-3',4'-trihydroxy-2'-oxopentyl)-amino-4-oxopyrimidine (R04639, EC 3.5.4.16). Catalysed by GTP cyclohydrolase IA: folE.
Step 5: 7,8-Dihydroneopterin 3'-triphosphate => 6-Carboxy-5,6,7,8-tetrahydropterin. 7,8-Dihydroneopterin 3'-triphosphate + H2O <=> 6-Carboxy-5,6,7,8-tetrahydropterin + Acetaldehyde + Triphosphate (R09959, EC 4.1.2.50). Catalysed by 6-pyruvoyltetrahydropterin/6-carboxytetrahydropterin synthase: slr0078 (SYNPCCP_2586).
Step 6: 6-Carboxy-5,6,7,8-tetrahydropterin => 7-Carboxy-7-carbaguanine. 6-Carboxy-5,6,7,8-tetrahydropterin <=> 7-Carboxy-7-carbaguanine + Ammonia (R10002, EC 4.3.99.3). Catalysed by 7-carboxy-7-deazaguanine synthase: sll2011 (SYNPCCP_1135).
Step 7: 7-Carboxy-7-carbaguanine => 7-Cyano-7-carbaguanine. 2 ATP + Ammonia + 7-Carboxy-7-carbaguanine <=> 2 AMP + 2 Diphosphate + 7-Cyano-7-carbaguanine (R09978, EC 6.3.4.20). Catalysed by 7-cyano-7-deazaguanine synthase: exsB (SYNPCCP_2849).
Step 8: 7-Cyano-7-carbaguanine => 7-Aminomethyl-7-carbaguanine. 7-Aminomethyl-7-carbaguanine + 2 NADP+ <=> 7-Cyano-7-carbaguanine + 2 NADPH + 2 H+ (R07605, EC 1.7.1.13). Catalysed by 7-cyano-7-deazaguanine reductase: slr0711 (SYNPCCP_2792).

## Tetrahydrofolate biosynthesis, GTP => THF (module M00126, partly present)
Step 1: GTP => Formamidopyrimidine nucleoside triphosphate. Reaction R00428 (folE), as in step 1 of module M00988.
Step 2: Formamidopyrimidine nucleoside triphosphate => 2,5-Diaminopyrimidine nucleoside triphosphate. Reaction R05046 (folE), as in step 2 of module M00988.
Step 3: 2,5-Diaminopyrimidine nucleoside triphosphate => 2,5-Diamino-6-(5'-triphosphoryl-3',4'-trihydroxy-2'-oxopentyl)-amino-4-oxopyrimidine. Reaction R05048 (folE), as in step 3 of module M00988.
Step 4: 2,5-Diamino-6-(5'-triphosphoryl-3',4'-trihydroxy-2'-oxopentyl)-amino-4-oxopyrimidine => 7,8-Dihydroneopterin 3'-triphosphate. Reaction R04639 (folE), as in step 4 of module M00988.
Step 5: 7,8-Dihydroneopterin 3'-triphosphate => Dihydroneopterin phosphate. Reaction R04638. No gene is listed for this step.
Step 6: Dihydroneopterin phosphate => 7,8-Dihydroneopterin. Reaction R04621. No gene is listed for this step.
Step 7: 7,8-Dihydroneopterin => 6-(Hydroxymethyl)-7,8-dihydropterin. 7,8-Dihydroneopterin <=> Glycolaldehyde + 6-(Hydroxymethyl)-7,8-dihydropterin (R03504, EC 4.1.2.25). Catalysed by 7,8-dihydroneopterin aldolase/epimerase/oxygenase: slr1626 (SYNPCCP_1861).
Step 8: 6-(Hydroxymethyl)-7,8-dihydropterin => 6-Hydroxymethyl-7,8-dihydropterin diphosphate. ATP + 6-(Hydroxymethyl)-7,8-dihydropterin <=> AMP + 6-Hydroxymethyl-7,8-dihydropterin diphosphate (R03503, EC 2.7.6.3). Catalysed by 2-amino-4-hydroxy-6-hydroxymethyldihydropteridine diphosphokinase: folK (SYNPCCP_0175).
Step 9: From the product of step 7: 6-(Hydroxymethyl)-7,8-dihydropterin => Dihydropteroate. 6-(Hydroxymethyl)-7,8-dihydropterin + 4-Aminobenzoate <=> Dihydropteroate + H2O (R03066, EC 2.5.1.15). Catalysed by dihydropteroate synthase: folP (SYNPCCP_0699).
Step 10: From the product of step 8: 6-Hydroxymethyl-7,8-dihydropterin diphosphate => Dihydropteroate. 6-Hydroxymethyl-7,8-dihydropterin diphosphate + 4-Aminobenzoate <=> Diphosphate + Dihydropteroate (R03067, EC 2.5.1.15). Catalysed by dihydropteroate synthase: folP.
Step 11: Dihydropteroate => Dihydrofolate. ATP + Dihydropteroate + L-Glutamate <=> ADP + Orthophosphate + Dihydrofolate (R02237, EC 6.3.2.12, 6.3.2.17). Catalysed by dihydrofolate synthase / folylpolyglutamate synthase: folC (SYNPCCP_1322).
Step 12: Dihydrofolate <=> Tetrahydrofolate. Reaction R00936 or R00939. No gene is listed for this step.

## Molybdenum cofactor biosynthesis, GTP => molybdenum cofactor (module M00880, partly present)
Step 1: GTP => (8S)-3',8-Cyclo-7,8-dihydroguanosine 5'-triphosphate. GTP + S-Adenosyl-L-methionine + Reduced acceptor <=> (8S)-3',8-Cyclo-7,8-dihydroguanosine 5'-triphosphate + 5'-Deoxyadenosine + L-Methionine + Acceptor (R09394, EC 4.1.99.22). Catalysed by GTP 3',8-cyclase: moaA (SYNPCCP_2486).
Step 2: (8S)-3',8-Cyclo-7,8-dihydroguanosine 5'-triphosphate => Precursor Z. (8S)-3',8-Cyclo-7,8-dihydroguanosine 5'-triphosphate + H2O <=> Precursor Z + Diphosphate (R11372, EC 4.6.1.17). Catalysed by cyclic pyranopterin monophosphate synthase: moaC (SYNPCCP_2487).
Step 3: Precursor Z => Molybdopterin. Precursor Z + 2 Thiocarboxy-[sulfur-carrier protein] <=> Molybdopterin + 2 Sulfur-carrier protein (R09395, EC 2.8.1.12). Catalysed by molybdopterin synthase catalytic subunit: moaE (SYNPCCP_2489).
Step 4: Molybdopterin => Adenylated molybdopterin. Reaction R09726. No gene is listed for this step.
Step 5: Adenylated molybdopterin => Molybdoenzyme molybdenum cofactor. Adenylated molybdopterin + Molybdate <=> Molybdoenzyme molybdenum cofactor + AMP + H2O (R09735, EC 2.10.1.1). Catalysed by molybdopterin molybdotransferase: moeA (SYNPCCP_2485).

## Further reactions
- GTP => 2,5-Diamino-6-(5-phospho-D-ribosylamino)pyrimidin-4(3H)-one. GTP + 4 H2O <=> Formate + 2,5-Diamino-6-(5-phospho-D-ribosylamino)pyrimidin-4(3H)-one + 2 Orthophosphate (R00425, EC 3.5.4.25). Catalysed by 3,4-dihydroxy 2-butanone 4-phosphate synthase / GTP cyclohydrolase II: ribA (SYNPCCP_1614).
- 7,8-Dihydroneopterin 3'-triphosphate => 6-Pyruvoyltetrahydropterin. 7,8-Dihydroneopterin 3'-triphosphate <=> 6-Pyruvoyltetrahydropterin + Triphosphate (R04286, EC 4.2.3.12). Catalysed by 6-pyruvoyltetrahydropterin/6-carboxytetrahydropterin synthase: slr0078.
- 7,8-Dihydroneopterin => 7,8-Dihydroxanthopterin. 7,8-Dihydroneopterin + Oxygen <=> 7,8-Dihydroxanthopterin + Formate + Glycolaldehyde (R11037, EC 1.13.11.81). Catalysed by 7,8-dihydroneopterin aldolase/epimerase/oxygenase: slr1626.
- 7,8-Dihydroneopterin <=> 7,8-Dihydromonapterin (R11073, EC 5.1.99.8). Catalysed by 7,8-dihydroneopterin aldolase/epimerase/oxygenase: slr1626.
- Tetrahydrofolate <=> THF-L-glutamate. ATP + Tetrahydrofolate + L-Glutamate <=> ADP + Orthophosphate + THF-L-glutamate (R00942, EC 6.3.2.17). Catalysed by dihydrofolate synthase / folylpolyglutamate synthase: folC.
- 4a-Hydroxytetrahydrobiopterin => Dihydrobiopterin. 4a-Hydroxytetrahydrobiopterin <=> Dihydrobiopterin + H2O (R04734, EC 4.2.1.96). Catalysed by 4a-hydroxytetrahydrobiopterin dehydratase: dcoH (SYNPCCP_1265).
- Chorismate => 4-Amino-4-deoxychorismate. Chorismate + L-Glutamine <=> 4-Amino-4-deoxychorismate + L-Glutamate (R01716, EC 2.6.1.85). Catalysed by para-aminobenzoate synthetase component I: trpE (SYNPCCP_1640).
- 4-Amino-4-deoxychorismate => 4-Aminobenzoate. 4-Amino-4-deoxychorismate <=> 4-Aminobenzoate + Pyruvate (R05553, EC 4.1.3.38). Catalysed by 4-amino-4-deoxychorismate lyase: slr0887 (SYNPCCP_1040).
- THF-polyglutamate <=> THF-polyglutamate. ATP + THF-polyglutamate(n) + L-Glutamate <=> ADP + Orthophosphate + THF-polyglutamate(n+1) (R04241, EC 6.3.2.17). Catalysed by dihydrofolate synthase / folylpolyglutamate synthase: folC.

## Modules complete in this genome
- PreQ1 biosynthesis, GTP => 7-Aminomethyl-7-deazaguanine (M00988)
